Mismatch repair - Helicobacter pylori B38
KEGG pathway hpb03430
Organism: Helicobacter pylori B38 (Prokaryotes > Bacteria > Campylobacterota > Helicobacter)
The steps and any description are KEGG's general ones. This genome's genes are matched to them by orthology.
Only part of this genome's gene assignments is listed here.
Class: Genetic Information Processing > Replication and repair

Genes
- lig (HELPY_0757): DNA ligase (NAD+) [K01972; EC 6.5.1.2]
- dnaE (HELPY_1431): DNA polymerase III subunit alpha [K02337; EC 2.7.7.7]
- dnaN (HELPY_0852): DNA polymerase III subunit beta [K02338; EC 2.7.7.7]
- holA (HELPY_1223): DNA polymerase III subunit delta [K02340; EC 2.7.7.7]
- holB (HELPY_1206): DNA polymerase III subunit delta' [K02341; EC 2.7.7.7]
- dnaQ (HELPY_1535): DNA polymerase III subunit epsilon [K02342; EC 2.7.7.7]
- dnaX (HELPY_0649): DNA polymerase III subunit gamma/tau [K02343; EC 2.7.7.7]
- ssb (HELPY_1221): single-strand DNA-binding protein [K03111]
- xseA (HELPY_0264): exodeoxyribonuclease VII large subunit [K03601; EC 3.1.11.6]
- mutS (HELPY_0750): DNA mismatch repair protein MutS2 [K07456]
- recJ (HELPY_0351): single-stranded-DNA-specific exonuclease [K07462; EC 3.1.-.-]
